A KEGG organism pathway
Organism: Beggiatoa leptomitoformis (Prokaryotes > Bacteria > other Gammaproteobacteria > Beggiatoa) (part 6 of 6)
Projected from a reference pathway through KEGG orthologs, so not all of it need apply to this organism.

Further reactions:
- 3-Hydroxyanthranilate <=> Cinnavalininate. 2 3-Hydroxyanthranilate + 4 Oxygen <=> Cinnavalininate + 2 Superoxide + 2 Hydrogen peroxide + 2 H+ (R02670, EC 1.11.1.21, 1.11.1.6). Catalysed by catalase: AL038_05000; catalase-peroxidase: katG.
- Nicotinate D-ribonucleotide <=> Nicotinate. Nicotinate D-ribonucleotide + Diphosphate + ADP + Orthophosphate <=> Nicotinate + 5-Phospho-alpha-D-ribose 1-diphosphate + ATP + H2O + H+ (R01724, EC 6.3.4.21). Catalysed by nicotinate phosphoribosyltransferase: AL038_11760.
- Nicotinate D-ribonucleotide <=> Deamino-NAD+. Deamino-NAD+ + H2O <=> AMP + Nicotinate D-ribonucleotide (R03004, EC 3.6.1.22). Catalysed by NAD+ diphosphatase: nudC (AL038_02600).
- Nicotinate D-ribonucleotide <=> Nicotinate D-ribonucleoside. Nicotinate D-ribonucleotide + H2O <=> Nicotinate D-ribonucleoside + Orthophosphate (R03346, EC 3.1.3.5). Catalysed by 5'/3'-nucleotidase: surE.
- NAD+ <=> NADP+. ATP + NAD+ <=> ADP + NADP+ (R00104, EC 2.7.1.23). Catalysed by NAD+ kinase: AL038_11765.
- NAD+ <=> NADP+. NADPH + NAD+ <=> NADP+ + NADH (R00112, EC 1.6.1.1). Catalysed by NAD(P) transhydrogenase: AL038_06120.
- NAD+ <=> Nicotinamide. NAD+ + Histone N6-acetyl-L-lysine + H2O <=> Nicotinamide + Histone-L-lysine + O-Acetyl-ADP-ribose + H+ (R10633, EC 2.3.1.286). Catalysed by NAD-dependent protein deacetylase/lipoamidase: AL038_06185, AL038_06750.
- NAD+ <=> Nicotinamide. NAD+ + Protein N6-acetyl-L-lysine + H2O <=> Nicotinamide + Protein lysine + O-Acetyl-ADP-ribose + H+ (R10634, EC 2.3.1.286). Catalysed by NAD-dependent protein deacetylase/lipoamidase: AL038_06185, AL038_06750.
- NAD+ <=> NADP+. NADPH + NAD+ + H+ <=> NADP+ + NADH + H+ (R13176, EC 7.1.1.1). Catalysed by proton-translocating NAD(P)+ transhydrogenase subunit alpha: AL038_16275, AL038_16280; proton-translocating NAD(P)+ transhydrogenase subunit beta: AL038_16270.
- dGDP <=> dGTP. dGTP + Pyruvate <=> dGDP + Phosphoenolpyruvate (R01858, EC 2.7.1.40). Catalysed by pyruvate kinase: pyk.
- dGDP <=> dGMP. ATP + dGMP <=> ADP + dGDP (R02090, EC 2.7.4.8). Catalysed by guanylate kinase: AL038_15945.
- dCDP <=> dCMP. ATP + dCMP <=> ADP + dCDP (R01665, EC 2.7.4.25). Catalysed by CMP/dCMP kinase: AL038_14460.
- GDP-mannose <=> GDP-L-gulose (R07672, EC 5.1.3.18). Catalysed by GDP-D-mannose 3', 5'-epimerase: AL038_05740.
- GDP-L-gulose <=> GDP-L-galactose (R07673, EC 5.1.3.-). Catalysed by GDP-D-mannose 3', 5'-epimerase: AL038_05740.
- L-Alanine <=> Pyruvate. L-Alanine + NAD+ + H2O <=> Pyruvate + Ammonia + NADH + H+ (R00396, EC 1.4.1.1). Catalysed by alanine dehydrogenase: ald (AL038_07715).
- L-Alanine <=> D-Alanine (R00401, EC 5.1.1.1). Catalysed by alanine racemase: alr (AL038_03335).
- 2,3-Dihydroxytoluene <=> 2-Hydroxy-6-keto-2,4-heptadienoate. 2,3-Dihydroxytoluene + Oxygen <=> 2-Hydroxy-6-keto-2,4-heptadienoate (R04089, EC 1.13.11.2). Catalysed by catechol 2,3-dioxygenase: AL038_01315.
- Formylmethanofuran <=> Formate. Formylmethanofuran + H2O <=> Formate + Methanofuran (R08060, EC 1.2.7.12). Catalysed by formylmethanofuran dehydrogenase subunit B: AL038_12605.
- Formate <=> CO2. Formate + NAD+ <=> H+ + CO2 + NADH (R00519, EC 1.17.1.9). Catalysed by formate dehydrogenase major subunit: AL038_10585; formate dehydrogenase iron-sulfur subunit: AL038_10590; formate dehydrogenase subunit delta: AL038_10575; formate dehydrogenase subunit gamma: AL038_10595.
- 5,10-Methenyltetrahydromethanopterin <=> 5,10-Methylenetetrahydromethanopterin. 5,10-Methylenetetrahydromethanopterin + NADP+ <=> 5,10-Methenyltetrahydromethanopterin + NADPH (R08059, EC 1.5.1.-). Catalysed by methylene-tetrahydromethanopterin dehydrogenase: AL038_00990.
- 4-Guanidinobutanal <=> 4-Guanidinobutanoate. 4-Guanidinobutanal + NAD+ + H2O <=> 4-Guanidinobutanoate + NADH + H+ (R03177, EC 1.2.1.54). Catalysed by 4-guanidinobutyraldehyde dehydrogenase / NAD-dependent aldehyde dehydrogenase: AL038_06330.
- D-Arginine <=> 5-Guanidino-2-oxopentanoate. D-Arginine + 2-Oxo acid <=> 5-Guanidino-2-oxopentanoate + D-Amino acid (R02924, EC 2.6.1.21). Catalysed by D-alanine transaminase: dat.
- Indole <=> L-Tryptophan. L-Serine + Indole <=> L-Tryptophan + H2O (R00674, EC 4.2.1.20). Catalysed by tryptophan synthase alpha chain: AL038_02265; tryptophan synthase beta chain: trpB.
- Pyridoxal phosphate <=> Pyridoxamine phosphate. Pyridoxamine phosphate + H2O + Oxygen <=> Pyridoxal phosphate + Ammonia + Hydrogen peroxide (R00277, EC 1.4.3.5). Catalysed by pyridoxamine 5'-phosphate oxidase: pdxH.
- dTTP <=> dTMP. dTTP + H2O <=> dTMP + Diphosphate (R11323, EC 3.6.1.-). Catalysed by nucleoside triphosphate pyrophosphatase: AL038_17690.
- Thymidine <=> dTMP. dTMP + H2O <=> Thymidine + Orthophosphate (R01569, EC 3.1.3.5). Catalysed by 5'/3'-nucleotidase: surE.
- Toluene <=> o-Cresol. Toluene + Oxygen + NADH + H+ <=> o-Cresol + NAD+ + H2O (R03560, EC 1.14.13.243). Catalysed by phenol/toluene 2-monooxygenase (NADH) P3/A3: AL038_01335; phenol/toluene 2-monooxygenase (NADH) P2/A2: AL038_01340; phenol/toluene 2-monooxygenase (NADH) P4/A4: AL038_01330; phenol/toluene 2-monooxygenase (NADH) P5/A5: AL038_01325; phenol/toluene 2-monooxygenase (NADH) P0/A0: AL038_01345.
- o-Cresol <=> 2,3-Dihydroxytoluene. o-Cresol + Oxygen + NADH + H+ <=> 2,3-Dihydroxytoluene + NAD+ + H2O (R03608, EC 1.14.13.243). Catalysed by phenol/toluene 2-monooxygenase (NADH) P3/A3: AL038_01335; phenol/toluene 2-monooxygenase (NADH) P2/A2: AL038_01340; phenol/toluene 2-monooxygenase (NADH) P4/A4: AL038_01330; phenol/toluene 2-monooxygenase (NADH) P5/A5: AL038_01325; phenol/toluene 2-monooxygenase (NADH) P0/A0: AL038_01345.
- 7,8-Diaminononanoate <=> 8-Amino-7-(carboxyamino)nonanoate. 7,8-Diaminononanoate + CO2 <=> 8-Amino-7-(carboxyamino)nonanoate (R12933, EC 6.3.3.3). Catalysed by dethiobiotin synthetase: bioD.
- Urea <=> HCO3-. Urea + 2 H2O <=> HCO3- + 2 Ammonia (R13420, EC 3.5.1.5). Catalysed by urease subunit alpha: ureC (AL038_12985); urease subunit beta: AL038_12990; urease subunit gamma: ureA (AL038_16805).
- HCO3- <=> CO2. HCO3- + H+ <=> CO2 + H2O (R10092, EC 4.2.1.1). Catalysed by carbonic anhydrase: AL038_06820; carbonic anhydrase: AL038_10340.
- Maltose <=> D-Glucose. Amylose + n D-Glucose <=> n Maltose (R05196, EC 2.4.1.25). Catalysed by 4-alpha-glucanotransferase: malQ.
- S-Adenosyl-L-homocysteine <=> S-Inosyl-L-homocysteine. S-Adenosyl-L-homocysteine + H2O <=> S-Inosyl-L-homocysteine + Ammonia (R00193, EC 3.5.4.28). Catalysed by 5-methylthioadenosine/S-adenosylhomocysteine deaminase: AL038_02640.
- 7,8-Dihydrobiopterin <=> Biopterin. 7,8-Dihydrobiopterin + NADP+ <=> Biopterin + NADPH + H+ (R12644, EC 1.5.1.33). Catalysed by pteridine reductase: AL038_17615.
- Tetrahydrobiopterin <=> Biopterin. Tetrahydrobiopterin + 2 NADP+ <=> Biopterin + 2 NADPH + 2 H+ (R01812, EC 1.5.1.33). Catalysed by pteridine reductase: AL038_17615.
- 4a-Hydroxytetrahydrobiopterin <=> Dihydrobiopterin. 4a-Hydroxytetrahydrobiopterin <=> Dihydrobiopterin + H2O (R04734, EC 4.2.1.96). Catalysed by 4a-hydroxytetrahydrobiopterin dehydratase: AL038_17780.
- Tetrahydrobiopterin <=> 7,8-Dihydrobiopterin. Tetrahydrobiopterin + NADP+ <=> 7,8-Dihydrobiopterin + NADPH + H+ (R11765, EC 1.5.1.3, 1.5.1.33). Catalysed by dihydrofolate reductase: folA; pteridine reductase: AL038_17615.
- O-Acetyl-L-serine <=> S-Sulfo-L-cysteine. O-Acetyl-L-serine + Thiosulfate <=> S-Sulfo-L-cysteine + Acetate (R03132, EC 2.5.1.144). Catalysed by S-sulfo-L-cysteine synthase (O-acetyl-L-serine-dependent): cysM (AL038_17645).
- Reduced FMN <=> Prenylated FMNH2. Dimethylallyl phosphate + Reduced FMN <=> Prenylated FMNH2 + Orthophosphate (R11225, EC 2.5.1.129). Catalysed by flavin prenyltransferase: AL038_15800.
- 5,6,7,8-Tetrahydromethanopterin + Formaldehyde <=> 5,10-Methylenetetrahydromethanopterin. 5,6,7,8-Tetrahydromethanopterin + Formaldehyde <=> 5,10-Methylenetetrahydromethanopterin + H2O (R08058, EC 4.2.1.147). Catalysed by 5,6,7,8-tetrahydromethanopterin hydro-lyase: fae (AL038_08760), fae (AL038_13645).
- Methylamine <=> N-Methyl-L-glutamate. Methylamine + L-Glutamate <=> Ammonia + N-Methyl-L-glutamate (R01586, EC 2.1.1.21). Catalysed by methylamine---glutamate N-methyltransferase subunit A: AL038_11945; methylamine---glutamate N-methyltransferase subunit B: AL038_11950; methylamine---glutamate N-methyltransferase subunit C: AL038_02950.
- Molybdoenzyme molybdenum cofactor <=> Guanylyl molybdenum cofactor. Molybdoenzyme molybdenum cofactor + GTP <=> Guanylyl molybdenum cofactor + Diphosphate (R11581, EC 2.7.7.77). Catalysed by molybdenum cofactor guanylyltransferase: mobA (AL038_00275).
- Molybdoenzyme molybdenum cofactor <=> Cytidylyl molybdenum cofactor. Molybdoenzyme molybdenum cofactor + CTP <=> Cytidylyl molybdenum cofactor + Diphosphate (R11582, EC 2.7.7.76). Catalysed by molybdenum cofactor cytidylyltransferase: AL038_01840.
- 5-Oxoproline <=> L-Glutamate. ATP + 5-Oxoproline + 2 H2O <=> ADP + Orthophosphate + L-Glutamate (R00251, EC 3.5.2.9). Catalysed by 5-oxoprolinase (ATP-hydrolysing): AL038_05770.
- Propanoate <=> Propanoyl-CoA. ATP + Propanoate + CoA <=> AMP + Diphosphate + Propanoyl-CoA (R00925, EC 6.2.1.1, 6.2.1.17). Catalysed by acetyl-CoA synthetase: acs; propionyl-CoA synthetase: AL038_18045.
- Propanoate <=> Propanoyl-CoA. Acetyl-CoA + Propanoate <=> Acetate + Propanoyl-CoA (R00928, EC 2.8.3.1). Catalysed by propionate CoA-transferase: AL038_17950.
- Propanoate <=> Propanoyl phosphate. ATP + Propanoate <=> ADP + Propanoyl phosphate (R01353, EC 2.7.2.1). Catalysed by acetate kinase: AL038_13020.
- D-Tagatose 6-phosphate <=> D-Tagatose 1,6-bisphosphate. D-Tagatose 6-phosphate + ATP <=> D-Tagatose 1,6-bisphosphate + ADP (R03236, EC 2.7.1.11). Catalysed by ATP-dependent phosphofructokinase / diphosphate-dependent phosphofructokinase: AL038_13745.
- myo-Inositol 4-phosphate <=> myo-Inositol. myo-Inositol 4-phosphate + H2O <=> myo-Inositol + Orthophosphate (R01186, EC 3.1.3.25). Catalysed by myo-inositol-1(or 4)-monophosphatase: AL038_04220.
- Agmatine <=> N-Carbamoylputrescine. Agmatine + H2O <=> N-Carbamoylputrescine + Ammonia (R01416, EC 3.5.3.12). Catalysed by agmatine deiminase: AL038_06270.
- N-Carbamoylputrescine <=> Putrescine. N-Carbamoylputrescine + H2O <=> Putrescine + CO2 + Ammonia (R01152, EC 3.5.1.53). Catalysed by N-carbamoylputrescine amidase: aguB (AL038_04185).
- 4-Aminobutyraldehyde <=> 4-Aminobutanoate. 4-Aminobutyraldehyde + NAD+ + H2O <=> 4-Aminobutanoate + NADH + H+ (R02549, EC 1.2.1.-). Catalysed by 4-guanidinobutyraldehyde dehydrogenase / NAD-dependent aldehyde dehydrogenase: AL038_06330.
- 3'-Phosphoadenylyl sulfate <=> Adenylyl sulfate. 3'-Phosphoadenylyl sulfate + H2O <=> Adenylyl sulfate + Orthophosphate (R00508, EC 3.1.3.7). Catalysed by 3'(2'), 5'-bisphosphate nucleotidase: cysQ (AL038_09655).
- UDP-L-arabinose <=> UDP-L-arabinofuranose (R09009, EC 5.4.99.9). Catalysed by UDP-galactopyranose mutase: glf.
- sn-Glycerol 3-phosphate <=> Glycerone phosphate. sn-Glycerol 3-phosphate + NAD+ <=> Glycerone phosphate + NADH + H+ (R00842, EC 1.1.1.94). Catalysed by glycerol-3-phosphate dehydrogenase (NAD(P)+): AL038_08275.
- sn-Glycerol 3-phosphate <=> Glycerone phosphate. sn-Glycerol 3-phosphate + NADP+ <=> Glycerone phosphate + NADPH + H+ (R00844, EC 1.1.1.94). Catalysed by glycerol-3-phosphate dehydrogenase (NAD(P)+): AL038_08275.
- sn-Glycerol 3-phosphate <=> Glycerone phosphate. sn-Glycerol 3-phosphate + FAD <=> Glycerone phosphate + FADH2 (R00848, EC 1.1.5.3). Catalysed by glycerol-3-phosphate dehydrogenase subunit C: AL038_15080.
- sn-Glycerol 3-phosphate <=> 1-Acyl-sn-glycerol 3-phosphate. Acyl phosphate + sn-Glycerol 3-phosphate <=> 1-Acyl-sn-glycerol 3-phosphate + Orthophosphate (R12241, EC 2.3.1.275). Catalysed by acyl phosphate:glycerol-3-phosphate acyltransferase: plsY (AL038_09860).
- CDP-diacylglycerol <=> Phosphatidylglycerophosphate. CDP-diacylglycerol + sn-Glycerol 3-phosphate <=> CMP + Phosphatidylglycerophosphate (R01801, EC 2.7.8.5). Catalysed by CDP-diacylglycerol---glycerol-3-phosphate 3-phosphatidyltransferase: pgsA (AL038_03295).
- Cardiolipin <=> Phosphatidylglycerol. 2 Phosphatidylglycerol <=> Cardiolipin + Glycerol (R07390, EC 2.7.8.-). Catalysed by cardiolipin synthase A/B: cls (AL038_14500).
- D-Glucose 6-phosphate <=> D-Glucose. ATP + D-Glucose <=> ADP + D-Glucose 6-phosphate (R00299, EC 2.7.1.2). Catalysed by glucokinase: AL038_03135, glk.
- D-Glucose 6-phosphate <=> D-Fructose 6-phosphate (R00771, EC 5.3.1.9). Catalysed by glucose-6-phosphate isomerase: AL038_08870.
- D-Ornithine <=> 5-Amino-2-oxopentanoic acid. D-Ornithine + 2-Oxo acid <=> 5-Amino-2-oxopentanoic acid + D-Amino acid (R02459, EC 2.6.1.21). Catalysed by D-alanine transaminase: dat.
- Cys-Gly <=> Glycine + L-Cysteine. Cys-Gly + H2O <=> L-Cysteine + Glycine (R00899, EC 3.4.11.1, 3.4.11.2). Catalysed by leucyl aminopeptidase: AL038_13155, AL038_17230; aminopeptidase N: pepN (AL038_17290).
- Glutathione <=> R-S-Glutathione. RX + Glutathione <=> Halide + R-S-Glutathione (R03522, EC 2.5.1.18). Catalysed by glutathione S-transferase: AL038_03555, AL038_10525, AL038_14840.
- R-S-Cysteinylglycine <=> S-Substituted L-cysteine. R-S-Cysteinylglycine + H2O <=> S-Substituted L-cysteine + Glycine (R04951, EC 3.4.11.1, 3.4.11.2). Catalysed by leucyl aminopeptidase: AL038_13155, AL038_17230; aminopeptidase N: pepN.
- Glutathione disulfide <=> Glutathione. Hydrogen peroxide + 2 Glutathione <=> Glutathione disulfide + 2 H2O (R00274, EC 1.11.1.9). Catalysed by glutathione peroxidase: AL038_04680.
- L-Fuculose 1-phosphate <=> Glycerone phosphate. L-Fuculose 1-phosphate <=> Glycerone phosphate + (S)-Lactaldehyde (R02262, EC 4.1.2.17). Catalysed by L-fuculose-phosphate aldolase: AL038_08415.
- Peptide <=> L-Proline. Peptide + H2O <=> L-Proline + Peptide (R00135, EC 3.4.11.5). Catalysed by proline iminopeptidase: pip (AL038_10955), pip (AL038_15500).
- L-Asparagine <=> L-Aspartate. L-Asparagine + H2O <=> L-Aspartate + Ammonia (R00485, EC 3.5.1.1). Catalysed by L-asparaginase: AL038_05605; L-asparaginase / beta-aspartyl-peptidase: AL038_17565.
- L-Asparagine <=> L-Aspartate. ATP + L-Aspartate + L-Glutamine + H2O <=> AMP + Diphosphate + L-Asparagine + L-Glutamate (R00578, EC 6.3.5.4). Catalysed by asparagine synthase (glutamine-hydrolysing): asnB (AL038_09030), AL038_13210.
- ITP <=> IMP. ITP + H2O <=> IMP + Diphosphate (R00720, EC 3.6.1.66). Catalysed by XTP/dITP diphosphohydrolase: rdgB.
- ITP <=> IDP. ATP + IDP <=> ADP + ITP (R00722, EC 2.7.4.6). Catalysed by nucleoside-diphosphate kinase: AL038_08095.
- Ethanol <=> Acetaldehyde. Ethanol + NADP+ <=> Acetaldehyde + NADPH + H+ (R00746, EC 1.1.1.2). Catalysed by alcohol dehydrogenase (NADP+): AL038_12080.
- ADP-ribose <=> D-Ribose 5-phosphate. ADP-ribose + H2O <=> AMP + D-Ribose 5-phosphate (R01054, EC 3.6.1.13, 3.6.1.-). Catalysed by ADP-ribose diphosphatase: AL038_08250.
- Histamine <=> L-Histidine. L-Histidine <=> Histamine + CO2 (R01167, EC 4.1.1.22). Catalysed by histidine decarboxylase: AL038_11940.
- Butanal <=> Butanoyl-CoA. Butanal + CoA + NAD+ <=> Butanoyl-CoA + NADH + H+ (R01172, EC 1.2.1.10, 1.2.1.87). Catalysed by acetaldehyde/propanal dehydrogenase: AL038_01295.
- O-Acetyl-L-homoserine <=> L-Homocysteine. O-Acetyl-L-homoserine + Hydrogen sulfide <=> L-Homocysteine + Acetate (R01287, EC 2.5.1.49). Catalysed by O-acetylhomoserine (thiol)-lyase: AL038_09515.
- Acyl-[acyl-carrier protein] <=> trans-2,3-Dehydroacyl-[acyl-carrier protein]. Acyl-[acyl-carrier protein] + NADP+ <=> trans-2,3-Dehydroacyl-[acyl-carrier protein] + NADPH + H+ (R01404, EC 1.3.1.10). Catalysed by enoyl-[acyl-carrier protein] reductase I: AL038_09530, fabI.
- Cob(I)alamin <=> Cobamide coenzyme. ATP + Cob(I)alamin <=> Triphosphate + Cobamide coenzyme (R01492, EC 2.5.1.17). Catalysed by cob(I)alamin adenosyltransferase: AL038_02015.
- Deoxycytidine <=> dCMP. dCMP + H2O <=> Deoxycytidine + Orthophosphate (R01664, EC 3.1.3.5). Catalysed by 5'/3'-nucleotidase: surE.
- Pyridoxal <=> Pyridoxamine. Pyridoxamine + H2O + Oxygen <=> Pyridoxal + Ammonia + Hydrogen peroxide (R01710, EC 1.4.3.5). Catalysed by pyridoxamine 5'-phosphate oxidase: pdxH.
- Pyridoxal <=> Pyridoxine. Pyridoxine + Oxygen <=> Pyridoxal + Hydrogen peroxide (R01711, EC 1.4.3.5). Catalysed by pyridoxamine 5'-phosphate oxidase: pdxH.
- (R)-S-Lactoylglutathione <=> (R)-Lactate. (R)-S-Lactoylglutathione + H2O <=> Glutathione + (R)-Lactate (R01736, EC 3.1.2.6). Catalysed by hydroxyacylglutathione hydrolase: AL038_06825, AL038_07325.
- O-Acetyl-L-homoserine <=> L-Homoserine. Acetyl-CoA + L-Homoserine <=> CoA + O-Acetyl-L-homoserine (R01776, EC 2.3.1.31). Catalysed by homoserine O-acetyltransferase/O-succinyltransferase: AL038_10215.
- O-Acetyl-L-homoserine <=> L-Homocysteine. O-Acetyl-L-homoserine + Thiosulfate + Thioredoxin + H+ <=> L-Homocysteine + Sulfite + Thioredoxin disulfide + Acetate (R02026). Catalysed by O-acetylhomoserine (thiol)-lyase: AL038_09515.
- Nicotinamide-beta-riboside <=> Nicotinamide D-ribonucleotide. Nicotinamide D-ribonucleotide + H2O <=> Nicotinamide-beta-riboside + Orthophosphate (R02323, EC 3.1.3.5). Catalysed by 5'/3'-nucleotidase: surE.
- Nicotinamide D-ribonucleotide <=> NAD+. NAD+ + H2O <=> AMP + Nicotinamide D-ribonucleotide (R00103, EC 3.6.1.22). Catalysed by NAD+ diphosphatase: nudC.
- Nicotinamide D-ribonucleotide <=> NAD+. ATP + Nicotinamide D-ribonucleotide <=> Diphosphate + NAD+ (R00137, EC 2.7.7.18). Catalysed by nicotinate-nucleotide adenylyltransferase: nadD.
- Nicotinamide D-ribonucleotide <=> Nicotinate D-ribonucleotide. Nicotinamide D-ribonucleotide + H2O <=> Nicotinate D-ribonucleotide + Ammonia (R02322, EC 3.5.1.42). Catalysed by nicotinamide-nucleotide amidase: AL038_15530.
- Deoxyuridine <=> dUMP. dUMP + H2O <=> Deoxyuridine + Orthophosphate (R02102, EC 3.1.3.5). Catalysed by 5'/3'-nucleotidase: surE.
- (R)-S-Lactoylglutathione <=> Methylglyoxal. (R)-S-Lactoylglutathione <=> Glutathione + Methylglyoxal (R02530, EC 4.4.1.5). Catalysed by lactoylglutathione lyase: AL038_16035.
- beta-D-Fructose 6-phosphate <=> alpha-D-Glucose 6-phosphate. alpha-D-Glucose 6-phosphate <=> beta-D-Fructose 6-phosphate (R02740, EC 5.3.1.9). Catalysed by glucose-6-phosphate isomerase: AL038_08870.
- 3-Oxoacyl-[acyl-carrier protein] <=> (3R)-3-Hydroxyacyl-[acyl-carrier protein]. (3R)-3-Hydroxyacyl-[acyl-carrier protein] + NADP+ <=> 3-Oxoacyl-[acyl-carrier protein] + NADPH + H+ (R02767, EC 1.1.1.100). Catalysed by 3-oxoacyl-[acyl-carrier protein] reductase: AL038_02515, fabG.
- (3R)-3-Hydroxyacyl-[acyl-carrier protein] <=> trans-2,3-Dehydroacyl-[acyl-carrier protein]. (3R)-3-Hydroxyacyl-[acyl-carrier protein] <=> trans-2,3-Dehydroacyl-[acyl-carrier protein] + H2O (R10208, EC 4.2.1.59). Catalysed by 3-hydroxyacyl-[acyl-carrier protein] dehydratase / trans-2-decenoyl-[acyl-carrier protein] isomerase: fabA; 3-hydroxyacyl-[acyl-carrier-protein] dehydratase: fabZ.
- UDP-N-acetylmuramoyl-L-alanine <=> UDP-N-acetylmuramoyl-L-alanyl-D-glutamate. ATP + UDP-N-acetylmuramoyl-L-alanine + D-Glutamate <=> ADP + Orthophosphate + UDP-N-acetylmuramoyl-L-alanyl-D-glutamate (R02783, EC 6.3.2.9). Catalysed by UDP-N-acetylmuramoylalanine--D-glutamate ligase: AL038_04055.
- UDP-N-acetylmuramoyl-L-alanyl-gamma-D-glutamyl-L-lysine <=> UDPMurNAc(oyl-L-Ala-D-gamma-Glu-L-Lys-D-Ala-D-Ala). ATP + UDP-N-acetylmuramoyl-L-alanyl-gamma-D-glutamyl-L-lysine + D-Alanyl-D-alanine <=> ADP + Orthophosphate + UDPMurNAc(oyl-L-Ala-D-gamma-Glu-L-Lys-D-Ala-D-Ala) (R04573, EC 6.3.2.10). Catalysed by UDP-N-acetylmuramoyl-tripeptide--D-alanyl-D-alanine ligase: murF.
- UDPMurNAc(oyl-L-Ala-D-gamma-Glu-L-Lys-D-Ala-D-Ala) <=> MurAc(oyl-L-Ala-D-gamma-Glu-L-Lys-D-Ala-D-Ala)-diphospho-undecaprenol. UDPMurNAc(oyl-L-Ala-D-gamma-Glu-L-Lys-D-Ala-D-Ala) + di-trans,poly-cis-Undecaprenyl phosphate <=> UMP + MurAc(oyl-L-Ala-D-gamma-Glu-L-Lys-D-Ala-D-Ala)-diphospho-undecaprenol (R05629, EC 2.7.8.13). Catalysed by phospho-N-acetylmuramoyl-pentapeptide-transferase: AL038_07010.
- MurAc(oyl-L-Ala-D-gamma-Glu-L-Lys-D-Ala-D-Ala)-diphospho-undecaprenol <=> Undecaprenyl-diphospho-N-acetylmuramoyl-(N-acetylglucosamine)-L-alanyl-gamma-D-glutamyl-L-lysyl-D-alanyl-D-alanine. MurAc(oyl-L-Ala-D-gamma-Glu-L-Lys-D-Ala-D-Ala)-diphospho-undecaprenol + UDP-N-acetyl-alpha-D-glucosamine <=> Undecaprenyl-diphospho-N-acetylmuramoyl-(N-acetylglucosamine)-L-alanyl-gamma-D-glutamyl-L-lysyl-D-alanyl-D-alanine + UDP (R05662, EC 2.4.1.227). Catalysed by UDP-N-acetylglucosamine--N-acetylmuramyl-(pentapeptide) pyrophosphoryl-undecaprenol N-acetylglucosamine transferase: murG.
- XTP <=> Xanthosine 5'-phosphate. XTP + H2O <=> Xanthosine 5'-phosphate + Diphosphate (R02720, EC 3.6.1.66). Catalysed by XTP/dITP diphosphohydrolase: rdgB.
- Pantetheine <=> Pantetheine 4'-phosphate. ATP + Pantetheine <=> ADP + Pantetheine 4'-phosphate (R02971, EC 2.7.1.33). Catalysed by type III pantothenate kinase: AL038_11975.
- UDP-N-acetylmuramoyl-L-alanine <=> UDP-N-acetylmuramate. ATP + UDP-N-acetylmuramate + L-Alanine <=> ADP + Orthophosphate + UDP-N-acetylmuramoyl-L-alanine (R03193, EC 6.3.2.8). Catalysed by UDP-N-acetylmuramate--alanine ligase: murC (AL038_00390).
- 3'-AMP <=> Adenosine. 3'-AMP + H2O <=> Adenosine + Orthophosphate (R01562, EC 3.1.3.6). Catalysed by 5'/3'-nucleotidase: surE.
- 3'-UMP <=> Uridine. 3'-UMP + H2O <=> Uridine + Orthophosphate (R01877, EC 3.1.3.6). Catalysed by 5'/3'-nucleotidase: surE.
- Carbamate <=> Carbamoyl phosphate. ATP + Carbamate <=> ADP + Carbamoyl phosphate (R01395, EC 6.3.5.5). Catalysed by carbamoyl-phosphate synthase large subunit: carB; carbamoyl-phosphate synthase small subunit: carA.
- Glutaminyl-tRNA <=> L-Glutamine. ATP + L-Glutamine + tRNA(Gln) <=> AMP + Diphosphate + Glutaminyl-tRNA (R03652, EC 6.1.1.18). Catalysed by glutaminyl-tRNA synthetase: AL038_04585.
- Phylloquinone <=> Phylloquinol. Phylloquinone + NADH + H+ <=> Phylloquinol + NAD+ (R03816, EC 1.6.5.2). Catalysed by NAD(P)H dehydrogenase (quinone): wrbA; NAD(P)H dehydrogenase (quinone): AL038_12165.
- Glutaminyl-tRNA <=> L-Glutamyl-tRNA(Gln). Glutaminyl-tRNA + L-Glutamate + Orthophosphate + ADP <=> L-Glutamyl-tRNA(Gln) + L-Glutamine + ATP + H2O (R03905, EC 6.3.5.7). Catalysed by aspartyl-tRNA(Asn)/glutamyl-tRNA(Gln) amidotransferase subunit A: gatA (AL038_17570); aspartyl-tRNA(Asn)/glutamyl-tRNA(Gln) amidotransferase subunit B: gatB (AL038_16600); aspartyl-tRNA(Asn)/glutamyl-tRNA(Gln) amidotransferase subunit C: gatC (AL038_17575).
- 3'-CMP <=> Cytidine. 3'-CMP + H2O <=> Cytidine + Orthophosphate (R02370, EC 3.1.3.6). Catalysed by 5'/3'-nucleotidase: surE.
- 3-Hydroxyisovaleryl-CoA <=> 3-Methylcrotonyl-CoA. 3-Hydroxyisovaleryl-CoA <=> 3-Methylcrotonyl-CoA + H2O (R04137, EC 4.2.1.17). Catalysed by enoyl-CoA hydratase: AL038_12545.
- (2S,3S)-3-Hydroxy-2-methylbutanoyl-CoA <=> 2-Methylbut-2-enoyl-CoA. (2S,3S)-3-Hydroxy-2-methylbutanoyl-CoA <=> 2-Methylbut-2-enoyl-CoA + H2O (R04204, EC 4.2.1.17). Catalysed by enoyl-CoA hydratase: AL038_12545.
- 2-Methylbut-2-enoyl-CoA <=> (S)-2-Methylbutanoyl-CoA. (S)-2-Methylbutanoyl-CoA + Acceptor <=> 2-Methylbut-2-enoyl-CoA + Reduced acceptor (R03172, EC 1.3.8.1). Catalysed by butyryl-CoA dehydrogenase: AL038_02280.
- L-Selenocystathionine <=> Selenohomocysteine. L-Selenocystathionine + H2O <=> Selenohomocysteine + Ammonia + Pyruvate (R04941, EC 4.4.1.13). Catalysed by cysteine-S-conjugate beta-lyase: AL038_07315.
- Selenohomocysteine <=> L-Selenomethionine. Selenohomocysteine + 5-Methyltetrahydropteroyltri-L-glutamate <=> L-Selenomethionine + Tetrahydropteroyltri-L-glutamate (R09365, EC 2.1.1.13). Catalysed by 5-methyltetrahydrofolate--homocysteine methyltransferase: metH.
- L-Selenomethionine <=> Selenomethionyl-tRNA(Met). ATP + L-Selenomethionine + tRNA(Met) <=> AMP + Diphosphate + Selenomethionyl-tRNA(Met) (R04773, EC 6.1.1.10). Catalysed by methionyl-tRNA synthetase: metG (AL038_03105).
- Guanosine 3'-phosphate <=> Guanosine. Guanosine 3'-phosphate + H2O <=> Guanosine + Orthophosphate (R02148, EC 3.1.3.6). Catalysed by 5'/3'-nucleotidase: surE.
- Ethanol <=> Acetaldehyde. Ethanol + 2 Ferricytochrome c <=> 2 Ferrocytochrome c + Acetaldehyde + 2 H+ (R05198, EC 1.1.2.8). Catalysed by alcohol dehydrogenase (cytochrome c): AL038_04345, AL038_06915.
- Chloroacetaldehyde <=> 2-Chloroethanol. 2-Chloroethanol + 2 Ferricytochrome c <=> Chloroacetaldehyde + 2 Ferrocytochrome c + 2 H+ (R05285, EC 1.1.2.8). Catalysed by alcohol dehydrogenase (cytochrome c): AL038_04345, AL038_06915.
- 4-Chlorocatechol <=> 5-Chloro-2-hydroxymuconic semialdehyde. 4-Chlorocatechol + Oxygen <=> 5-Chloro-2-hydroxymuconic semialdehyde (R05406, EC 1.13.11.2). Catalysed by catechol 2,3-dioxygenase: AL038_01315.
- 15(S)-HPETE <=> Arachidonate. Arachidonate + Oxygen <=> 15(S)-HPETE (R01593, EC 1.13.11.33). Catalysed by arachidonate 15-lipoxygenase: AL038_10310.
- (S)-2-Aminobutanoate <=> 2-Oxobutanoate. (S)-2-Aminobutanoate + 2-Oxoglutarate <=> 2-Oxobutanoate + L-Glutamate (R10991, EC 2.6.1.42). Catalysed by branched-chain amino acid aminotransferase: AL038_01065.
- (S)-2-Aminobutanoate <=> gamma-L-Glutamyl-L-2-aminobutyrate. ATP + L-Glutamate + (S)-2-Aminobutanoate <=> ADP + Orthophosphate + gamma-L-Glutamyl-L-2-aminobutyrate (R10993, EC 6.3.2.2). Catalysed by glutamate---cysteine ligase: AL038_03605.
- gamma-L-Glutamyl-L-2-aminobutyrate <=> Ophthalmate. ATP + gamma-L-Glutamyl-L-2-aminobutyrate + Glycine <=> ADP + Orthophosphate + Ophthalmate (R10994, EC 6.3.2.3). Catalysed by glutathione synthase: gshB.
- H. pylori KDO2-lipid IVA <=> Stearoyl-KDO2-lipid IVA. Octadecanoyl-[acyl-carrier protein] + H. pylori KDO2-lipid IVA <=> Stearoyl-KDO2-lipid IVA + Acyl-carrier protein (R12193, EC 2.3.1.-). Catalysed by Kdo2-lipid IVA lauroyltransferase/acyltransferase: lpxL, AL038_11715.
- Acyl-[acyl-carrier protein] <=> Acyl phosphate. Acyl-[acyl-carrier protein] + Orthophosphate <=> Acyl phosphate + Acyl-carrier protein (R12240, EC 2.3.1.274). Catalysed by phosphate acyltransferase: plsX (AL038_15035).
- Acyl-[acyl-carrier protein] + Malonyl-[acyl-carrier protein] <=> 3-Oxoacyl-[acyl-carrier protein] + CO2 + Acyl-carrier protein (R02768, EC 2.3.1.179, 2.3.1.41). Catalysed by 3-oxoacyl-[acyl-carrier-protein] synthase I: fabB; 3-oxoacyl-[acyl-carrier-protein] synthase II: fabF.

Other genes on the map:
- ccoN (AL038_06015): cytochrome-c oxidase, cbb3-type subunit I [K00404; EC 7.1.1.9]
- ccoO (AL038_06010): cytochrome-c oxidase, cbb3-type subunit II [K00405]
- ccoP (AL038_06000): cytochrome-c oxidase, cbb3-type subunit III [K00406]
- AL038_06005: CcoQ/FixQ family Cbb3-type cytochrome c oxidase assembly chaperone [K00407]
- petA (AL038_09915): ubiquinol-cytochrome c reductase iron-sulfur subunit [K00411; EC 7.1.1.8]
- AL038_09920: cytochrome b [K00412]
- AL038_09925: cytochrome c1 [K00413]
- atpB (AL038_09180): F0F1 ATP synthase subunit [K02108]
- atpE (AL038_09185): F0F1 ATP synthase subunit [K02110]
- AL038_09200: F0F1 ATP synthase subunit alpha [K02111; EC 7.1.2.2, 7.2.2.1]
- atpD (AL038_09210): F0F1 ATP synthase subunit beta [K02112; EC 7.1.2.2, 7.2.2.1]
- AL038_09195: F0F1 ATP synthase subunit delta [K02113]
- AL038_09215: F0F1 ATP synthase subunit epsilon [K02114]
- atpG (AL038_09205): F0F1 ATP synthase subunit gamma [K02115]
- AL038_01320: 2Fe-2S iron-sulfur cluster binding domain-containing protein [K02639]
- waaC (AL038_13615): lipopolysaccharide heptosyltransferase I [K02841; EC 2.4.99.23]
- waaF (AL038_01075): lipopolysaccharide heptosyltransferase II [K02843; EC 2.4.99.24]
- AL038_10495: lipopolysaccharide heptosyltransferase [K02849; EC 2.4.99.25]
- AL038_05570: penicillin-binding protein 2 [K03587; EC 3.4.16.4]
- mrcB (AL038_07395): penicillin-binding protein 1B [K05365; EC 2.4.99.28, 3.4.16.4]
- AL038_09855: PBP1A family penicillin-binding protein [K05366; EC 2.4.99.28, 3.4.16.4]
- AL038_12740: penicillin-binding protein 1C [K05367; EC 2.4.99.28]
- mrdA (AL038_09985): penicillin-binding protein 2 [K05515; EC 3.4.16.4]
- AL038_12900: serine-type D-Ala-D-Ala carboxypeptidase [K07258; EC 3.4.16.4]
- dacB (AL038_12090): D-alanyl-D-alanine carboxypeptidase/D-alanyl-D-alanine-endopeptidase [K07259; EC 3.4.16.4, 3.4.21.-]
- AL038_10360: c-type cytochrome [K08738]
- AL038_10860: calcium:proton antiporter [K08738]
- AL038_08600: fumarylacetoacetate hydrolase family protein [K29029; EC 5.3.2.2]

This pathway is Metabolic pathways - Beggiatoa leptomitoformis.
KEGG pathway blep01100

Modules complete in this genome:
- Valine/isoleucine biosynthesis, pyruvate => valine / 2-oxobutanoate => isoleucine (M00019)
- Shikimate pathway, phosphoenolpyruvate + erythrose-4P => chorismate (M00022)
- Tryptophan biosynthesis, chorismate => tryptophan (M00023)
- Riboflavin biosynthesis, plants and bacteria, GTP => riboflavin/FMN/FAD (M00125)
- Tetrahydrofolate biosynthesis, GTP => THF (M00126)
- Histidine biosynthesis, PRPP => histidine (M00026)
- Ornithine biosynthesis, glutamate => ornithine (M00028)
- De novo purine biosynthesis, PRPP + glutamine => IMP (M00048)
- Adenine ribonucleotide biosynthesis, IMP => ADP,ATP (M00049)
- Guanine ribonucleotide biosynthesis, IMP => GDP,GTP (M00050)
- Pyrimidine ribonucleotide biosynthesis, UMP => UDP/UTP,CDP/CTP (M00052)
- Cytochrome c oxidase, cbb3-type (M00156)
- Deoxyribonucleotide biosynthesis, ADP/GDP/CDP/UDP => dATP/dGTP/dCTP/dUTP (M00053)
- beta-Oxidation, acyl-CoA synthesis (M00086)
- ADP-LDmanHep biosynthesis, sedoheptulose-7P => ADP-LDmanHep (M00064)
- NADH:quinone oxidoreductase, prokaryotes (M00144)
- Succinate dehydrogenase, prokaryotes (M00149)
- Citrate cycle, first carbon oxidation, oxaloacetate => 2-oxoglutarate (M00010)
- Citrate cycle, second carbon oxidation, 2-oxoglutarate => oxaloacetate (M00011)
- Glyoxylate cycle (M00012)
- Glycolysis, core module involving three-carbon compounds (M00002)
- PRPP biosynthesis, ribose-5P => PRPP (M00005)
- Glycolysis (Embden-Meyerhof pathway), glucose => pyruvate (M00001)
- Glutathione biosynthesis, glutamate => glutathione (M00118)
- Citrate cycle (TCA cycle, Krebs cycle) (M00009)
- Proline biosynthesis, glutamate => proline (M00015)
- Lysine biosynthesis, succinyl-DAP pathway, aspartate => lysine (M00016)
- Threonine biosynthesis, aspartate => homoserine => threonine (M00018)
- Coenzyme A biosynthesis, pantothenate => CoA (M00120)
- Biotin biosynthesis, pimeloyl-ACP/CoA => biotin (M00123)
- Assimilatory sulfate reduction, sulfate => H2S (M00176)
- Isoleucine biosynthesis, pyruvate => 2-oxobutanoate (M00535)
- Cytochrome bc1 complex respiratory unit (M00151)
- UDP-Glc biosynthesis, Glc => UDP-Glc (M00549)
- Glycine cleavage system (M00621)
- Assimilatory nitrate reduction, nitrate => ammonia (M00531)
- Isoleucine biosynthesis, threonine => 2-oxobutanoate => isoleucine (M00570)
- Pimeloyl-ACP biosynthesis, BioC-BioH pathway, malonyl-ACP => pimeloyl-ACP (M00572)
- Catechol meta-cleavage, catechol => acetyl-CoA / 4-methylcatechol => propanoyl-CoA (M00569)
- F-type ATPase, prokaryotes and chloroplasts (M00157)
- Phosphate acetyltransferase-acetate kinase pathway, acetyl-CoA => acetate (M00579)
- Leucine biosynthesis, 2-oxoisovalerate => 2-oxoisocaproate (M00432)
- Fatty acid biosynthesis, initiation (M00082)
- Fatty acid biosynthesis, elongation (M00083)
- CAM (Crassulacean acid metabolism), dark (M00168)
- Pyruvate oxidation, pyruvate => acetyl-CoA (M00307)
- Phosphatidylcholine (PC) biosynthesis, PE => PC (M00091)
- Phosphatidylethanolamine (PE) biosynthesis, PA => PS => PE (M00093)
- CAM (Crassulacean acid metabolism), light (M00169)
- Nitrogen fixation, nitrogen => ammonia (M00175)
- Arginine biosynthesis, ornithine => arginine (M00844)
- dTDP-L-Rha biosynthesis, Glc-1P => dTDP-L-Rha (M00793)
- Glycogen biosynthesis, glucose-1P => glycogen/starch (M00854)
- Lipoic acid biosynthesis, plants and bacteria, octanoyl-ACP => dihydrolipoyl-E2/H (M00881)
- Molybdenum cofactor biosynthesis, GTP => molybdenum cofactor (M00880)
- UDP-GlcNAc biosynthesis, prokaryotes, Fru-6P => UDP-GlcNAc (M00909)
- Thiamine salvage pathway, HMP/HET => TMP (M00899)
- UDP-MurNAc biosynthesis, Fru-6P => UDP-MurNAc (M00995)
- PreQ1 biosynthesis, GTP => 7-Aminomethyl-7-deazaguanine (M00988)
- UDP-GlcA/GalA biosynthesis, UDP-Glc => UDP-GlcA => UDP-GalA (M00999)
- UDP-MurNAc biosynthesis, anhMurNAc => UDP-MurNAc (M00996)
- UDP-Galf biosynthesis, UDP-Glc => UDP-Galf (M01004)
- Methylcitrate cycle (M00982)

Related pathways:
- Glycolysis / Gluconeogenesis; Citrate cycle (TCA cycle); Pentose phosphate pathway; Pentose and glucuronate interconversions; Fructose and mannose metabolism; Galactose metabolism; Ascorbate and aldarate metabolism; Fatty acid biosynthesis; Fatty acid degradation; Ubiquinone and other terpenoid-quinone biosynthesis; Oxidative phosphorylation; Arginine biosynthesis; Purine metabolism; Pyrimidine metabolism; Alanine, aspartate and glutamate metabolism; Glycine, serine and threonine metabolism; Monobactam biosynthesis; Cysteine and methionine metabolism; Valine, leucine and isoleucine degradation; Valine, leucine and isoleucine biosynthesis; Lysine biosynthesis; Lysine degradation; Arginine and proline metabolism; Carbapenem biosynthesis; Histidine metabolism; Tyrosine metabolism; Phenylalanine metabolism; Chlorocyclohexane and chlorobenzene degradation; Benzoate degradation; Fluorobenzoate degradation; Tryptophan metabolism; Phenylalanine, tyrosine and tryptophan biosynthesis; Novobiocin biosynthesis; beta-Alanine metabolism; Taurine and hypotaurine metabolism; Selenocompound metabolism; Cyanoamino acid metabolism; D-Amino acid metabolism; Glutathione metabolism; Starch and sucrose metabolism; Amino sugar and nucleotide sugar metabolism; Streptomycin biosynthesis; Polyketide sugar unit biosynthesis; Acarbose and validamycin biosynthesis; Lipopolysaccharide biosynthesis; O-Antigen nucleotide sugar biosynthesis; Exopolysaccharide biosynthesis; Peptidoglycan biosynthesis; Teichoic acid biosynthesis; Glycerolipid metabolism; Inositol phosphate metabolism; Glycerophospholipid metabolism; Pyruvate metabolism; Dioxin degradation; Xylene degradation; Toluene degradation; Chloroalkane and chloroalkene degradation; Aminobenzoate degradation; Glyoxylate and dicarboxylate metabolism; Propanoate metabolism; Styrene degradation; Butanoate metabolism; C5-Branched dibasic acid metabolism; One carbon pool by folate; Methane metabolism; Carbon fixation by Calvin cycle; Other carbon fixation pathways; Thiamine metabolism; Riboflavin metabolism; Vitamin B6 metabolism; Nicotinate and nicotinamide metabolism; Pantothenate and CoA biosynthesis; Biotin metabolism; Lipoic acid metabolism; Folate biosynthesis; Porphyrin metabolism; Terpenoid backbone biosynthesis; Carotenoid biosynthesis; Pinene, camphor and geraniol degradation; Nitrogen metabolism; Sulfur metabolism; Biosynthesis of various plant secondary metabolites; Biosynthesis of unsaturated fatty acids
